One subsystem of v1 (niazchebuet/mazie_CH), a genome-scale metabolic model of Zea mays: 3 reactions.
The model file names no subsystems; reactions are grouped by the subsystem or pathway that their identifiers have in BiGG, VMH, KEGG or MetaCyc, so a group may be only a fragment of its pathway.

- 4-Amino-Butyraldehyde -> H2O + 1-Pyrroline in the  Bundle sheath cytosol. rxn05118, no gene assigned.
- 4-Amino-Butyraldehyde -> H2O + 1-Pyrroline in the  Bundle sheath mitochondria. rxn05118, no gene assigned.
- 4-Amino-Butyraldehyde -> H2O + 1-Pyrroline in the  Mesophyll mitochondria. rxn05118, no gene assigned.

Subsystem: superpathway of L-arginine and L-ornithine degradation